Organism: Escherichia coli str. K-12 substr. MG1655
Category: Metabolite Pathway / Metabolic
Propagated by homology from SMP0631078

Summary:
Phospholipids are membrane components in E. coli. The major phospholipids of E. coli are phosphatidylethanolamine, phosphatidylglycerol, and cardiolipin. All phospholipids contain sn-glycerol-3-phosphate esterified with fatty acids at the sn-1 and sn-2 positions. The reaction starts from a glycerone phosphate (dihydroxyacetone phosphate) produced in glycolysis. The glycerone phosphate is transformed into an sn-glycerol 3-phosphate (glycerol 3 phosphate) by NADPH-driven glycerol-3-phosphate dehydrogenase. sn-Glycerol 3-phosphate is transformed to a 1-acyl-sn-glycerol 3-phosphate (lysophosphatidic acid). This can be achieved by an sn-glycerol-3-phosphate acyltransferase that interacts either with a long-chain acyl-CoA or with an acyl-[acp]. The 1-acyl-sn-glycerol 3-phosphate is transformed into a 1,2-diacyl-sn-glycerol 3-phosphate (phosphatidic acid) through a 1-acylglycerol-3-phosphate O-acyltransferase. This compound is then converted into a CPD-diacylglycerol through a CTP phosphatidate cytididyltransferase. CPD-diacylglycerol can be transformed either into an L-1-phosphatidylserine or an L-1-phosphatidylglycerol-phosphate through a phosphatidylserine synthase or a phosphatidylglycerophosphate synthase, respectively. The L-1-phosphatidylserine transforms into L-1-phosphatidylethanolamine through a phosphatidylserine decarboxylase. On the other hand, L-1-phosphatidylglycerol-phosphate gets transformed into an L-1-phosphatidyl-glycerol through a phosphatidylglycerophosphatase. These 2 products combine to produce a cardiolipin and an ethanolamine. The L-1 phosphatidyl-glycerol can also interact with cardiolipin synthase resulting in a glycerol and a cardiolipin.

Pathway: Cardiolipin Biosynthesis CL(20:4(5Z,8Z,11Z,14Z)/2:0/20:4(5Z,8Z,11Z,14Z)/2:0) (SMP0672609)